AGORA2 Acinetobacter baumannii OIFC047: Histidine metabolism
Organism: Acinetobacter baumannii OIFC047
17 reactions and 19 genes.

- ATP + 5-Phospho-alpha-D-ribose 1-diphosphate → Diphosphate + 1-(5-Phosphoribosyl)-ATP in the cytosol. ATP phosphoribosyltransferase (EC 2.4.2.17), encoded by 903933.3.1846_2.peg.
- H2O + 1-(5-Phosphoribosyl)-ATP → H+ + Diphosphate + 1-(5-Phosphoribosyl)-AMP in the cytosol. phosphoribosyl-ATP pyrophosphatase (EC 3.6.1.31), encoded by 903933.3.1281_5_4.peg.
- H2O + 1-(5-Phosphoribosyl)-AMP → 1-(5-Phosphoribosyl)-5-[(5-phosphoribosylamino)methylideneamino]imidazole-4-carboxamide in the cytosol. phosphoribosyl-AMP cyclohydrolase (EC 3.5.4.19), encoded by 903933.3.1281_5_4.peg.
- 1-(5-Phosphoribosyl)-5-[(5-phosphoribosylamino)methylideneamino]imidazole-4-carboxamide ⇌ 5-[(5-phospho-1-deoxyribulos-1-ylamino)methylideneamino]-1-(5-phosphoribosyl)imidazole-4-carboxamide in the cytosol. 1-(5-phosphoribosyl)-5-[(5-phosphoribosylamino)methylideneamino)imidazole-4-carboxamide isomerase (EC 5.3.1.16), encoded by 903933.3.2855_6.peg.
- L-glutamine + 5-[(5-phospho-1-deoxyribulos-1-ylamino)methylideneamino]-1-(5-phosphoribosyl)imidazole-4-carboxamide → 5-Amino-1-(5-Phospho-D-ribosyl)imidazole-4-carboxamide + D-erythro-1-(Imidazol-4-yl)glycerol 3-phosphate + L-glutamate + H+ in the cytosol. Imidazole-glycerol-3-phosphate synthase (EC 2.4.2.-), encoded by 903933.3.2858_7.peg.
- D-erythro-1-(Imidazol-4-yl)glycerol 3-phosphate → H2O + 3-(Imidazol-4-yl)-2-oxopropyl phosphate in the cytosol. imidazoleglycerol-phosphate dehydratase (EC 4.2.1.19), encoded by 903933.3.2859_8.peg.
- 2-Oxoglutarate + L-Histidinol phosphate ⇌ L-glutamate + 3-(Imidazol-4-yl)-2-oxopropyl phosphate in the cytosol. Histidinol-phosphate aminotransferase (EC 2.6.1.9), encoded by 903933.3.942_9.peg.
- H2O + L-Histidinol phosphate → L-Histidinol + phosphate in the cytosol. histidinol-phosphatase (EC 3.1.3.15), no gene assigned.
- H2O + L-Histidinol + 2 NAD+ → 3 H+ + L-histidine + 2 NADH in the cytosol. histidinol dehydrogenase (EC 1.1.1.23), encoded by 903933.3.941_15.peg.
- L-histidine → Ammonium + Urocanate in the cytosol. Histidase (EC 4.3.1.3), encoded by ACIN5047_RS19640.
- H2O + Urocanate → 4-Imidazolone-5-propanoate in the cytosol. Urocanase (EC 4.2.1.49), encoded by ACIN5047_RS19635.
- 4-Imidazolone-5-propanoate + H2O → N-Formimidoyl-L-glutamate + H+ in the cytosol. Imidazolonepropionase (EC 3.5.2.7), encoded by ACIN5047_RS19650.
- N-Formimidoyl-L-glutamate + H2O + H+ → Formamide + L-glutamate in the cytosol. formimidoylglutamase (EC 3.5.3.8), encoded by ACIN5047_RS19655.
- L-Histidinol + NAD+ ⇌ H+ + L-Histidinal + NADH in the cytosol. L-histidinol:NAD+ oxidoreductase, encoded by ACIN5047_RS08900.
- H2O + L-Histidinal + NAD+ → 2 H+ + L-histidine + NADH in the cytosol. L-histidinal:NAD+ oxidoreductase, encoded by ACIN5047_RS08900.
- H2O + imidazole-4-acetaldehyde + NAD+ → 2 H+ + imidazol-4-ylacetate + NADH in the cytosol. Imidazole Acetaldeyde Dehydrogenase (EC 1.2.1.3), encoded by ACIN5047_RS10255 or ACIN5047_RS16485 or ACIN5047_RS11170 or ACIN5047_RS05630 or ACIN5047_RS14715 or ACIN5047_RS07925.
- H2O + Indole-3-acetamide → indole-3-acetate + Ammonium in the cytosol. iad[c] amidohydrolase (EC 3.5.1.4), encoded by ACIN5047_RS17940.

Genes: 903933.3.1846_2.peg, ACIN5047_RS19655, ACIN5047_RS19640, 903933.3.941_15.peg, ACIN5047_RS08900, 903933.3.942_9.peg, 903933.3.2858_7.peg, 903933.3.2859_8.peg, ACIN5047_RS10255, ACIN5047_RS16485, ACIN5047_RS11170, ACIN5047_RS05630, ACIN5047_RS14715, ACIN5047_RS07925, ACIN5047_RS17940, ACIN5047_RS19650, 903933.3.1281_5_4.peg, 903933.3.2855_6.peg, ACIN5047_RS19635